One subsystem of KBase model GCF_000178875.2, a genome-scale metabolic model of Shewanella baltica OS678: 15 reactions and 15 genes.
The model file names no subsystems; reactions are grouped by the subsystem or pathway that their identifiers have in BiGG, VMH, KEGG or MetaCyc, so a group may be only a fragment of its pathway.

1. 5,6,7,8-tetrahydrobiopterin:NAD+ oxidoreductase, EC 1.5.1.34, 1.6.99.7
   NADH + H+ + Dihydrobiopterin <=> NAD + Tetrahydrobiopterin  (cytosol)
   Genes: nfsB
   KEGG R01793

2. 5,6,7,8-tetrahydrobiopterin:NADP+ oxidoreductase, EC 1.5.1.34
   NADPH + H+ + Dihydrobiopterin <=> NADP + Tetrahydrobiopterin  (cytosol)
   Genes: nfsB
   KEGG R01794

3. chorismate:L-glutamine aminotransferase, EC 2.6.1.85
   L-Glutamine + Chorismate <=> L-Glutamate + ADC  (cytosol)
   Genes: SBAL678_RS43045 or SBAL678_RS37460 or pabB
   KEGG R01716

4. 7,8-dihydropteroate:L-glutamate ligase (ADP-forming), EC 6.3.2.12, 6.3.2.17
   ATP + L-Glutamate + Dihydropteroate => ADP + Phosphate + H+ + Dihydrofolate  (cytosol)
   Genes: folC
   KEGG R02237

5. Tetrahydrofolate:L-glutamate gamma-ligase (ADP-forming), EC 6.3.2.17
   ATP + L-Glutamate + Tetrahydrofolate => ADP + Phosphate + H+ + THF-L-glutamate  (cytosol)
   Genes: folC
   KEGG R00942

6. 4-amino-4-deoxychorismate pyruvate-lyase, EC 4.1.3.38
   ADC => Pyruvate + H+ + ABEE  (cytosol)
   Genes: pabC
   KEGG R05553

7. 2-amino-4-hydroxy-6-hydroxymethyl-7,8-dihydropteridine-diphosphate:4-aminobenzoate 2-amino-4-hydroxydihydropteridine-6-methenyltransferase, EC 2.5.1.15
   ABEE + 2-Amino-4-hydroxy-6-hydroxymethyl-7-8-dihydropteridinediphosphate => PPi + H+ + Dihydropteroate  (cytosol)
   Genes: folP
   KEGG R03067

8. 2-amino-4-hydroxy-6-hydroxymethyl-7,8-dihydropteridine:4-aminobenzoate 2-amino-4-hydroxydihydropteridine-6-methenyltransferase, EC 2.5.1.15
   ABEE + 6-hydroxymethyl dihydropterin <=> H2O + Dihydropteroate  (cytosol)
   Genes: folP
   KEGG R03066

9. GTP 8,9-hydrolase, EC 3.5.4.16
   H2O + GTP => Formamidopyrimidine nucleoside triphosphate  (cytosol)
   Genes: folE
   KEGG R00428

10. formamidopyrimidine nucleoside triphosphate amidohydrolase, EC 3.5.4.16
   H2O + Formamidopyrimidine nucleoside triphosphate <=> Formate + H+ + 2,5-Diaminopyrimidine nucleoside triphosphate  (cytosol)
   Genes: folE
   KEGG R05046

11. 2,5-Diaminopyrimidine nucleoside triphosphate mutase, EC 3.5.4.16
   2,5-Diaminopyrimidine nucleoside triphosphate <=> 2,5-Diamino-6-(5'-triphosphoryl-3',4'-trihydroxy-2'-oxopentyl)- amino-4-oxopyrimidine  (cytosol)
   Genes: folE
   KEGG R05048

12. 2-Amino-4-hydroxy-6-(erythro-1,2,3-trihydroxypropyl) dihydropteridine triphosphate hydrolase, EC 3.5.4.16
   2,5-Diamino-6-(5'-triphosphoryl-3',4'-trihydroxy-2'-oxopentyl)- amino-4-oxopyrimidine => H2O + 7,8-Dihydroneopterin 3'-triphosphate  (cytosol)
   Genes: folE
   KEGG R04639

13. 2-Amino-4-hydroxy-6-(erythro-1,2,3-trihydroxypropyl) dihydropteridine triphosphate phosphohydrolase (alkaline optimum), EC 3.1.3.1
   3 H2O + 7,8-Dihydroneopterin 3'-triphosphate => 3 Phosphate + 3 H+ + Dihydroneopterin  (cytosol)
   Genes: SBAL678_RS44845 and SBAL678_RS27660 and SBAL678_RS35820 and SBAL678_RS26925 and SBAL678_RS26920
   KEGG R04620

14. 2-amino-4-hydroxy-6-(D-erythro-1,2,3-trihydroxypropyl)-7,8-dihydropteridine glycolaldehyde-lyase, EC 4.1.2.25
   Dihydroneopterin <=> Glycolaldehyde + 6-hydroxymethyl dihydropterin  (cytosol)
   Genes: folB
   KEGG R03504

15. ATP:2-amino-4-hydroxy-6-hydroxymethyl-7,8-dihydropteridine 6'-pyrophosphotransferase, EC 2.7.6.3
   ATP + 6-hydroxymethyl dihydropterin <=> AMP + H+ + 2-Amino-4-hydroxy-6-hydroxymethyl-7-8-dihydropteridinediphosphate  (cytosol)
   Genes: folK and folK
   KEGG R03503

Subsystem: Folate biosynthesis